One subsystem of Path2Models BMID000000140408, a genome-scale metabolic model of Salmonella enterica subsp. enterica serovar Paratyphi B: 2 reactions and 1 gene.
The model assigns no subsystems; reactions are grouped by the KEGG pathway of their KEGG reaction, so a group may be only a fragment of its pathway. Arrows are two-way because the pipeline did not curate directions.

1. dienelactone hydrolase, EC 3.1.1.45
   3-Chloro-2-methyldienelactone + H2O ⇌ 3-Chloro-2-methylmaleylacetate  (intracellular)
   Genes: spq:SPAB_04923
   Evidence: PMID 9847135

2. dienelactone hydrolase, EC 3.1.1.45
   2-Chloro-5-methyl-cis-dienelactone + H2O ⇌ 2-Chloro-5-methylmaleylacetate  (intracellular)
   Genes: spq:SPAB_04923
   Evidence: PMID 9847135

Subsystem: Toluene degradation